One subsystem of KBase model GCF_000196435.1, a genome-scale metabolic model of Bartonella tribocorum CIP 105476: 26 reactions and 25 genes.
The model file names no subsystems; reactions are grouped by the subsystem or pathway that their identifiers have in BiGG, VMH, KEGG or MetaCyc, so a group may be only a fragment of its pathway.

- ATP + CMP + H+ <=> ADP + CDP in the cytosol. ATP:CMP phosphotransferase (EC 2.7.4.14, 2.7.4.25), encoded by BTR_RS00480.
- CDP + trdrd => H2O + dCDP + trdox in the cytosol. 2'-Deoxycytidine diphosphate:oxidized-thioredoxin 2'-oxidoreductase (EC 1.17.4.1), encoded by BTR_RS01070 and BTR_RS01060 and BTR_RS01065.
- ATP + dCDP <=> ADP + dCTP in the cytosol. ATP:dCDP phosphotransferase (EC 2.7.4.6), encoded by BTR_RS03960.
- H2O + H+ + dCTP => NH3 + dUTP in the cytosol. dCTP aminohydrolase (EC 3.5.4.13), encoded by BTR_RS01440.
- ATP + dUDP <=> ADP + dUTP in the cytosol. ATP:dUDP phosphotransferase (EC 2.7.4.6), encoded by BTR_RS03960.
- H2O + dUTP => PPi + 2 H+ + dUMP in the cytosol. dUTP nucleotidohydrolase (EC 3.6.1.19, 3.6.1.23), encoded by BTR_RS10260.
- 5-10-Methylenetetrahydrofolate + dUMP => dTMP + Dihydrofolate in the cytosol. 5,10-Methylenetetrahydrofolate:dUMP C-methyltransferase (EC 2.1.1.45), encoded by BTR_RS07490.
- ATP + H+ + dTMP <=> ADP + dTDP in the cytosol. ATP:dTMP phosphotransferase (EC 2.7.4.12, 2.7.4.13, 2.7.4.9), encoded by BTR_RS02935 and BTR_RS05530.
- ATP + dTDP <=> ADP + TTP in the cytosol. ATP:dTDP phosphotransferase (EC 2.7.4.6), encoded by BTR_RS03960.
- ATP + H+ + dCMP <=> ADP + dCDP in the cytosol. ATP:dCMP phosphotransferase (EC 2.7.4.14, 2.7.4.25), encoded by BTR_RS00480.
- NADPH + H+ + trdox <=> NADP + trdrd in the cytosol. NADPH:oxidized-thioredoxin oxidoreductase (EC 1.6.4.5, 1.8.1.9), encoded by BTR_RS03565.
- UDP + trdrd => H2O + dUDP + trdox in the cytosol. 2'-Deoxyuridine 5'-diphosphate:oxidized-thioredoxin 2'-oxidoreductase (EC 1.17.4.1), encoded by BTR_RS01070 and BTR_RS01060 and BTR_RS01065.
- ATP + CDP <=> ADP + CTP in the cytosol. ATP:CDP phosphotransferase (EC 2.7.4.6), encoded by BTR_RS03960.
- ATP + NH3 + UTP <=> ADP + Phosphate + CTP + 2 H+ in the cytosol. UTP:ammonia ligase(ADP-forming) (EC 6.3.4.2), encoded by BTR_RS04050.
- H2O + CTP + H+ => NH3 + UTP in the cytosol. CTP aminohydrolase (EC 3.5.4.13), encoded by BTR_RS01440.
- H2O + ATP + L-Glutamine + UTP => ADP + Phosphate + L-Glutamate + CTP + 2 H+ in the cytosol. UTP:L-glutamine amido-ligase (ADP-forming) (EC 6.3.4.2), encoded by BTR_RS04050.
- ATP + UDP <=> ADP + UTP in the cytosol. ATP:UDP phosphotransferase (EC 2.7.4.6), encoded by BTR_RS03960.
- PRPP + Orotate => PPi + H+ + Orotidylic acid in the cytosol. Orotidine-5'-phosphate:diphosphate phospho-alpha-D-ribosyl-transferase (EC 2.4.2.10), encoded by BTR_RS03715.
- H+ + Orotidylic acid => CO2 + UMP in the cytosol. orotidine-5'-phosphate carboxy-lyase (UMP-forming) (EC 4.1.1.23), encoded by BTR_RS08195.
- ATP + H+ + UMP => ADP + UDP in the cytosol. ATP:UMP phosphotransferase (EC 2.7.4.14, 2.7.4.22, 2.7.4.4), no gene assigned.
- H2O + S-Dihydroorotate <=> H+ + N-Carbamoyl-L-aspartate in the cytosol. (S)-Dihydroorotate amidohydrolase (EC 3.5.2.3), encoded by BTR_RS05390 and BTR_RS03770.
- ITP + Cytidine <=> CMP + H+ + IDP in the cytosol. ITP:cytidine 5'-phosphotransferase (EC 2.7.1.48), encoded by BTR_RS00480.
- Uracil + ribose-5-phosphate => H2O + Pseudouridine 5'-phosphate in the cytosol. uracil hydro-lyase (adding D-ribose 5-phosphate;pseudouridine-5'-phosphate-forming) (EC 3.2.-.-, 4.2.1.70), encoded by (BTR_RS01170 and BTR_RS00440) or (BTR_RS02740 and BTR_RS07090 and BTR_RS01390).
- H2O + UppppU => UTP + H+ + UMP in the cytosol. P1,P4-bis(5'-uridyl)-tetraphosphate uridylohydrolase (EC 3.6.1.17), encoded by BTR_RS04305.
- H2O + 2 ATP + L-Glutamine + H2CO3 => 2 ADP + Phosphate + L-Glutamate + 2 H+ + Carbamoylphosphate in the cytosol. hydrogen-carbonate:L-glutamine amido-ligase (ADP-forming, carbamate-phosphorylating) (EC 6.3.5.5), encoded by BTR_RS07785 and BTR_RS03590.
- L-Aspartate + Carbamoylphosphate => Phosphate + H+ + N-Carbamoyl-L-aspartate in the cytosol. Carbamoyl-phosphate:L-aspartate carbamoyltransferase (EC 2.1.3.2), encoded by BTR_RS05395.

Genes: BTR_RS00480, BTR_RS03960, BTR_RS08195, BTR_RS03715, BTR_RS05390, BTR_RS03770, BTR_RS01170, BTR_RS00440, BTR_RS02740, BTR_RS07090, BTR_RS01390, BTR_RS04050, BTR_RS05395, BTR_RS04305, BTR_RS01440, BTR_RS07785, BTR_RS03590, BTR_RS01070, BTR_RS01060, BTR_RS01065, BTR_RS10260, BTR_RS02935, BTR_RS05530, BTR_RS03565, BTR_RS07490

Subsystem: Pyrimidine metabolism